One subsystem of SRR9220002.asm1 (Gibbons-Lab/2021_microbiome_course_data), a genome-scale metabolic model of an organism or community that the file does not name: 3 reactions and 3 genes.
The model file names no subsystems; reactions are grouped by the subsystem or pathway that their identifiers have in BiGG, VMH, KEGG or MetaCyc, so a group may be only a fragment of its pathway.

reaction | equation | compartment | EC | gene rule | PMID
Acetolactate synthase (step 2) | 2-(alpha-Hydroxyethyl)thiamine diphosphate + Pyruvate => (S)-2-Acetolactate + Thiamine diphosphate | cytosol | - | k141_5_157 or k141_5_158 | -
Ketol-acid reductoisomerase | (S)-2-Aceto-2-hydroxybutanoate => (R)-3-Hydroxy-3-methyl-2-oxopentanoate | cytosol | - | k141_21_105 | -
Ketol-acid reductoisomerase, (R)-2,3-Dihydroxy-3-methylpentanoate forming | (R)-3-Hydroxy-3-methyl-2-oxopentanoate + H+ + NADPH => (R)-2,3-Dihydroxy-3-methylpentanoate + NADP+ | cytosol | - | k141_21_105 | -

Genes: k141_5_157, k141_5_158, k141_21_105

Subsystem: Amino acid metabolism: Valine, Leucine and Isoleucine biosynthesis